One subsystem of Path2Models BMID000000142334, a genome-scale metabolic model of Shigella flexneri serotype X (strain 2002017): 10 reactions and 12 genes.
The model assigns no subsystems; reactions are grouped by the KEGG pathway of their KEGG reaction, so a group may be only a fragment of its pathway. Arrows are two-way because the pipeline did not curate directions.

1. L-ribulose-5-phosphate 4-epimerase, EC 5.1.3.4
   D-xylulose 5-phosphate(2-) ⇌ L-ribulose 5-phosphate(2-)  (intracellular)
   Genes: SFxv_0058 or SFxv_4744

2. L-ribulose-5-phosphate 3-epimerase, EC 5.-.-.-, 5.1.3.1, 5.1.3.22
   L-xylulose 5-phosphate(2-) ⇌ L-ribulose 5-phosphate(2-)  (intracellular)
   Genes: SFxv_4743

3. 3-Dehydro-L-gulonate:NAD+ 2-oxidoreductase, EC 1.1.1.130
   H(+) + NADH(2-) + 2,3-diketogulonate ⇌ 3-dehydro-L-gulonate + NAD(+)  (intracellular)
   Genes: SFxv_3943

4. 3-Dehydro-L-gulonate:NADP+ 2-oxidoreductase, EC 1.1.1.130
   H(+) + NADPH + 2,3-diketogulonate ⇌ NADP(+) + 3-dehydro-L-gulonate  (intracellular)
   Genes: SFxv_3943

5. R07671, EC 2.7.1.69
   ascorbate + Protein N(pi)-phospho-L-histidine ⇌ Protein histidine + L-ascorbate-6-phosphate  (intracellular)
   Genes: SFxv_0132 or SFxv_4739 or SFxv_4740 or SFxv_4741

6. R07677, EC 3.1.1.-
   H2O + L-ascorbate-6-phosphate ⇌ H(+) + 3-dehydro-L-gulonate 6-phosphate  (intracellular)
   Genes: SFxv_4738

7. 3-dehydro-L-gulonate-6-phosphate carboxy-lyase, EC 4.1.1.85
   H(+) + 3-dehydro-L-gulonate 6-phosphate ⇌ L-xylulose 5-phosphate(2-) + CO(2)  (intracellular)
   Genes: SFxv_4742

8. D-Glucarate hydro-lyase, EC 4.2.1.40
   H2O + 5-dehydro-4-deoxy-D-glucarate(2-) ⇌ D-glucarate  (intracellular)
   Genes: SFxv_3072

9. D-glucarate hydro-lyase, EC 4.2.1.40
   H2O + 2-dehydro-3-deoxy-D-glucarate(2-) ⇌ D-glucarate  (intracellular)
   Genes: SFxv_3072

10. galactarate hydro-lyase (5-dehydro-4-deoxy-D-glucarate-forming), EC 4.2.1.42
   H2O + 5-dehydro-4-deoxy-D-glucarate(2-) ⇌ D-galactarate  (intracellular)
   Genes: SFxv_3476

Subsystem: Ascorbate and aldarate metabolism